De Novo Triacylglycerol Biosynthesis TG(18:1(9Z)/18:2(9Z,12Z)/18:3(6Z,9Z,12Z)) (SMP0090421, PW091441)

Organism: Rattus norvegicus
Category: Metabolic

Description
A triglyceride (TG, triacylglycerol, TAG, or triacylglyceride) is an ester derived from glycerol and three fatty acids. Triglycerides are the main constituents of body fat in humans and other animals, as well as vegetable fat. They are also present in the blood to enable the bidirectional transference of adipose fat and blood glucose from the liver, and are a major component of human skin oils (Wikipedia). De novo biosynthesis of triglycerides is also known as the phosphatidic acid pathway, and it is mainly associated with the liver and adipose tissue. All membrane-localized enzymes are coloured dark green in the image. First, dihydroxyacetone phosphate (or glycerone phosphate) from glycolysis is used by the cytosolic enzyme glycerol-3-phosphate dehydrogenase [NAD(+)] to synthesize sn-glycerol 3-phosphate. Second, the mitochondrial outer membrane enzyme glycerol-3-phosphate acyltransferase esterifies an acyl-group to the sn-1 position of sn-glycerol 3-phosphate to form 1-acyl-sn-glycerol 3-phosphate (lysophosphatidic acid or LPA). The next three steps are localized to the endoplasmic reticulum membrane. The enzyme 1-acyl-sn-glycerol-3-phosphate acyltransferase converts LPA into phosphatidic acid (1,2-diacyl-sn-glycerol 3-phosphate) by esterifying an acyl-group to the sn-2 position of the glycerol backbone. Next, magnesium-dependent phosphatidate phosphatase catalyzes the conversion of phosphatidic acid into diacylglycerol. Last, the enzyme diacylglycerol O-acyltransferase synthesizes triacylglycerol from diacylglycerol and a fatty acyl-CoA.

Reactions
1. NADH + Dihydroxyacetone phosphate + Hydrogen Ion => NAD + Glycerol 3-phosphate; catalysed by Glycerol-3-phosphate dehydrogenase [NAD(+)], cytoplasmic (Gpd1l)
2. Oleoyl-CoA + Glycerol 3-phosphate => Coenzyme A + LPA(18:1(9Z)/0:0); catalysed by Glycerol-3-phosphate acyltransferase 2, mitochondrial (Gpat2)
3. Transport: LPA(18:1(9Z)/0:0) [Mitochondrial Outer Membrane] => LPA(18:1(9Z)/0:0) [Endoplasmic Reticulum Membrane]
4. Linoleoyl-CoA + LPA(18:1(9Z)/0:0) => Coenzyme A + PA(18:1(9Z)/18:2(9Z,12Z)); catalysed by 1-acylglycerol-3-phosphate O-acyltransferase 1
5. Water + PA(18:1(9Z)/18:2(9Z,12Z)) => DG(18:1(9Z)/18:2(9Z,12Z)/0:0) + Phosphate; catalysed by Lipin 2
6. DG(18:1(9Z)/18:2(9Z,12Z)/0:0) + gamma-Linolenoyl-CoA => Coenzyme A + TG(18:1(9Z)/18:2(9Z,12Z)/18:3(6Z,9Z,12Z)); catalysed by Diacylglycerol O-acyltransferase (Dgat1)

Linked pathways
Glycolysis via Dihydroxyacetone phosphate

Proteins
Glycerol-3-phosphate dehydrogenase [NAD(+)] (Gpd1l, D3ZAP9); Glycerol-3-phosphate acyltransferase 2, mitochondrial (Gpat2, D3ZI76); 1-acylglycerol-3-phosphate O-acyltransferase 1; Lipin 2; Diacylglycerol O-acyltransferase 1 (Dgat1, Q9ERM3)

Metabolites
Coenzyme A; DG(18:1(9Z)/18:2(9Z,12Z)/0:0); Dihydroxyacetone phosphate; Glycerol 3-phosphate; Hydrogen Ion; LPA(18:1(9Z)/0:0); Linoleoyl-CoA; NAD; NADH; Oleoyl-CoA; PA(18:1(9Z)/18:2(9Z,12Z)); Phosphate; TG(18:1(9Z)/18:2(9Z,12Z)/18:3(6Z,9Z,12Z)); Water; gamma-Linolenoyl-CoA